lipoate salvage II in an organism or community that the file does not name
Subsystem of C_scindens_ATCC35704 (cumbof/muODE), a genome-scale metabolic model of an organism or community that the file does not name. It holds 3 reactions and 1 gene.

- ATP + Lipoate -> PPi + Lipoyl-AMP in the cytosol. ATP:lipoate adenylyltransferase (EC 6.3.1.20), encoded by CP036170_1_3304.
- Lipoyl-AMP + Apoprotein -> 2 H+ + AMP + Protein N6-(lipoyl)lysine in the cytosol. rxn07585 (EC 6.3.1.20), encoded by CP036170_1_3304.
- ATP + (R)-Lipoic acid -> PPi + Lipoyl-AMP in the cytosol. ATP:lipoate adenylyltransferase (EC 6.3.1.20), encoded by CP036170_1_3304.